One subsystem of CH8-bin.22 (IdunBurgos/Enrichment_cultures_GEM_analysis), a genome-scale metabolic model of an organism or community that the file does not name: 8 reactions and 6 genes.
The model file names no subsystems; reactions are grouped by the subsystem or pathway that their identifiers have in BiGG, VMH, KEGG or MetaCyc, so a group may be only a fragment of its pathway.

1. ANTDR
   ATP + Reduced FMN → DATP + FMN C17H19N4O9P + H2O  (cytosol)
   Genes: gene1014

2. AP3S
   ADP + ATP + 4 H+ → P1,P3-Bis(5-adenosyl) triphosphate + Diphosphate  (cytosol)
   Genes: gene679

3. TPHAP
   H2O + P1,P3-Bis(5-adenosyl) triphosphate → ADP + AMP + 5 H+  (cytosol)

4. Deoxyguanosine kinase, EC 2.7.1.113, 2.7.1.145, 2.7.1.74
   ATP + Deoxyguanosine → ADP + DGMP + H+  (cytosol)
   Genes: gene359 or gene901

5. GDPDPKE
   ATP + GTP + 6 H+ → AMP + PppGpp  (cytosol)
   Genes: gene830

6. PPGPPDPE
   H2O + PppGpp → GTP + 7 H+ + Diphosphate  (cytosol)
   Genes: gene830

7. Nucleoside diphosphate kinase  ATPIDP, EC 2.7.4.6
   ATP + IDP ⇌ ADP + ITP  (cytosol)
   Genes: gene1617

8. RNTR2_2
   Reduced FMN + GTP → DGTP + FMN C17H19N4O9P + H2O  (cytosol)
   Genes: gene1014

Subsystem: Purine metabolism